A KEGG organism pathway
Organism: Pteropus vampyrus (Indian flying fox) (Eukaryotes > Animals > Mammals > Chiroptera)
Projected from a reference pathway through KEGG orthologs, so not all of it need apply to this organism.

Interactions and regulation (reference wiring, genes placed by orthology):
  Key: -> activation, -| inhibition, => induced expression, =| repressed expression, --- binding, -+- dissociation, ..> indirect effect, -/- lost interaction, ... state change.
  HRAS -> BRAF/RAF1/ARAF
  BRAF/RAF1/ARAF -> MAP2K1/MAP2K2 (phosphorylation)
  MAP2K1/MAP2K2 -> MAPK1/MAPK3 (phosphorylation)
  MAPK1/MAPK3 -> RPS6KA5 (phosphorylation)
  FGFR3 ..> HRAS/KRAS/NRAS
  HRAS/KRAS/NRAS -> BRAF/RAF1/ARAF
  RASSF1 -/- HRAS/KRAS/NRAS
  DAPK2 group (DAPK2, DAPK3, 120612929 [DAPK], 120612968 [DAPK]) -/- MAPK1/MAPK3
  120617114 [CDKN2A] -/- MDM2
  MDM2 -| TP53
  CDKN1A -/- the complex of CDK4 + CCND1
  the complex of CDK4 + CCND1 phosphorylates RB1
  120617114 [CDKN2A] -/- the complex of CDK4 + CCND1
  E2F1 group (E2F1, E2F2, E2F3, 120596257 [transcription factor E2F2]) -+- RB1
  EGF -> ERBB2; EGFR

Genes:
  120602823: thymidine phosphorylase [K00758; EC 2.4.2.4]
  MMP2 (120617290): matrix metalloproteinase-2 (gelatinase A) [K01398; EC 3.4.24.24]
  MMP9 (120603391): matrix metalloproteinase-9 [K01403; EC 3.4.24.35]
  CDK4 (120604974): cyclin-dependent kinase 4 isoform X1 [K02089; EC 2.7.11.22]
  HRAS (120584662): GTPase HRas isoform X1 [K02833]
  EGF (120591156): pro-epidermal growth factor [K04357]
  EGFR (120602477): epidermal growth factor receptor [K04361; EC 2.7.10.1]
  BRAF (120601203): serine/threonine-protein kinase B-raf isoform X1 [K04365; EC 2.7.11.1]
  RAF1 (120621476): RAF proto-oncogene serine/threonine-protein kinase isoform X1 [K04366; EC 2.7.11.1]
  MAP2K1 (120604492): dual specificity mitogen-activated protein kinase kinase 1 isoform X1 [K04368; EC 2.7.12.2]
  MAP2K2 (120615382): dual specificity mitogen-activated protein kinase kinase 2 isoform X1 [K04369; EC 2.7.12.2]
  MAPK1 (120606851): mitogen-activated protein kinase 1 isoform X1 [K04371; EC 2.7.11.24]
  MAPK3 (120620121): LOW QUALITY PROTEIN: mitogen-activated protein kinase 3 [K04371; EC 2.7.11.24]
  MYC (120595433): myc proto-oncogene protein [K04377]
  RPS6KA5 (120619775): ribosomal protein S6 kinase alpha-5 [K04445; EC 2.7.11.1]
  TP53 (120589680): cellular tumor antigen p53 isoform X1 [K04451]
  CCND1 (120584714): G1/S-specific cyclin-D1 [K04503]
  ERBB2 (120611190): receptor tyrosine-protein kinase erbB-2 [K05083; EC 2.7.10.1]
  FGFR3 (120582906): fibroblast growth factor receptor 3 isoform X1 [K05094; EC 2.7.10.1]
  VEGFA (120596132): vascular endothelial growth factor A isoform X1 [K05448]
  CDH1 (120593865): cadherin-1 [K05689]
  SRC (120603636): proto-oncogene tyrosine-protein kinase Src [K05704; EC 2.7.10.2]
  RB1 (120583848): retinoblastoma-associated protein [K06618]
  E2F3 (120605571): transcription factor E2F3 isoform X1 [K06620]
  120617114: cyclin-dependent kinase inhibitor 2A [K06621]
  CDKN1A (120597553): cyclin-dependent kinase inhibitor 1 [K06625]
  MDM2 (120605043): E3 ubiquitin-protein ligase Mdm2 [K06643; EC 2.3.2.27]
  KRAS (120618351): GTPase KRas isoform X1 [K07827]
  NRAS (120585069): GTPase NRas isoform X1 [K07828]
  DAPK2 (120604539): death-associated protein kinase 2 isoform X1 [K08803; EC 2.7.11.1]
  120612929: death-associated protein kinase [K08803; EC 2.7.11.1]
  120612968: death-associated protein kinase [K08803; EC 2.7.11.1]
  DAPK3 (120615379): death-associated protein kinase 3 [K08803; EC 2.7.11.1]
  ARAF (120605533): serine/threonine-protein kinase A-Raf [K08845; EC 2.7.11.1]
  E2F2 (120596256): LOW QUALITY PROTEIN: transcription factor E2F2 [K09389]
  120596257: transcription factor E2F2 [K09389]
  RASSF1 (120582387): ras association domain-containing protein 1 isoform X1 [K09850]
  CXCL8 (120588198): interleukin-8 isoform X1 [K10030]
  THBS1 (120587198): thrombospondin-1 [K16857]
  E2F1 (120603555): transcription factor E2F1 isoform X1 [K17454]
  UPK3A (120602775): uroplakin-3a isoform X1 [K19520]

Name of this pathway: Bladder cancer - Pteropus vampyrus (Indian flying fox)
KEGG pathway pgig05219
Class: Human Diseases > Cancer: specific types

The urothelium covers the luminal surface of almost the entire urinary tract, extending from the renal pelvis, through the ureter and bladder, to the proximal urethra. The majority of urothelial carcinoma are bladder carcinomas, and urothelial carcinomas of the renal pelvis and ureter account for only approximately 7% of the total. Urothelial tumours arise and evolve through divergent phenotypic pathways. Some tumours progress from urothelial hyperplasia to low-grade non-invasive superficial papillary tumours. More aggressive variants arise either from flat, high-grade carcinoma in situ (CIS) and progress to invasive tumours, or they arise de novo as invasive tumours. Low-grade papillary tumors frequently show a constitutive activation of the receptor tyrosine kinase-Ras pathway, exhibiting activating mutations in the HRAS and fibroblast growth factor receptor 3 (FGFR3) genes. In contrast, CIS and invasive tumors frequently show alterations in the TP53 and RB genes and pathways. Invasion and metastases are promoted by several factors that alter the tumour microenvironment, including the aberrant expression of E-cadherins (E-cad), matrix metalloproteinases (MMPs), angiogenic factors such as vascular endothelial growth factor (VEGF).
